1737424.61 (emmamglass/ProbioticsAndWomensHealth): Propanoate metabolism
Organism: Blautia massiliensis (ex Durand et al. 2017)
6 reactions and 10 genes.
The model file names no subsystems; reactions are grouped by the subsystem or pathway that their identifiers have in BiGG, VMH, KEGG or MetaCyc, so a group may be only a fragment of its pathway.
Identifiers like rum:CK1_20570 are KEGG genes, often of other species, which seem to stand in for this genome's matching genes.

- NADH + H+ + Propanal <=> Optal + NAD in the cytosol. Propane-1,3-diol:NAD+ 1-oxidoreductase (EC 1.1.1.1, 1.1.1.202), encoded by rum:CK1_20570 or bce:BC2176.
- 2-Hydroxybutyrate + NAD <=> NADH + H+ + 2-Oxobutyrate in the cytosol. 2-Hydroxybutyrate:NAD+ oxidoreductase (EC 1.1.1.27), encoded by rum:CK1_24120.
- CoA + 2-Oxobutyrate <=> Formate + Propionyl-CoA in the cytosol. 2-Oxobutanoate formate lyase (EC 2.3.1.-, 2.3.1.54), encoded by rum:CK1_20720 or blab:EYS05_04855.
- Propionyl-CoA + Phosphate <=> Propionyl phosphate + CoA in the cytosol. PTAALT-RXN (EC 2.3.1.-, 2.3.1.222, 2.3.1.8), encoded by rtg:NCTC13098_06494 or blab:EYS05_10235 or rum:CK1_12040.
- Propionate + ATP <=> ADP + Propionyl phosphate in the cytosol. ATP:propanoate phosphotransferase (EC 2.7.2.1, 2.7.2.15), encoded by blab:EYS05_16495.
- Glycerone-phosphate => Phosphate + 2-Oxopropanal in the cytosol. Glycerone-Phosphate Phosphate-Lyase (Methylglyoxal-Forming) (EC 4.2.3.3), encoded by rum:CK1_07770.